One subsystem of CH (cumbof/muODE), a genome-scale metabolic model of an organism or community that the file does not name: 3 reactions and 2 genes.

1. 2-methyl-4-amino-5-hydroxymethylpyrimidine-diphosphate:4-methyl-5-(2-phosphoethyl)-thiazole 2-methyl-4-aminopyridine-5-methenyltransferase, EC 2.5.1.3
   4-Methyl-5--2-phosphoethyl-thiazole + 4-Amino-2-methyl-5-diphosphomethylpyrimidine => PPi + Thiamine phosphate  (cytosol)
   Genes: CP036523_1_1058

2. thiamin monophosphate phosphohydrolase, EC 3.1.3.100
   H2O + Thiamine phosphate => Phosphate + Thiamin  (cytosol)
   Genes: CP036523_1_781

3. thiamine-phosphate diphosphorylase, EC 2.5.1.3
   H+ + 4-Amino-2-methyl-5-diphosphomethylpyrimidine + 2-(2-Carboxy-4-methylthiazol-5-yl)ethyl phosphate => PPi + CO2 + Thiamine phosphate  (cytosol)
   Genes: CP036523_1_1058

Genes: CP036523_1_781, CP036523_1_1058

Subsystem: thiamine diphosphate biosynthesis III (Staphylococcus)